One subsystem of BiGG (Jingyi-Cai/OptME), a genome-scale metabolic model of an organism or community that the file does not name: 200 reactions.
The model file names no subsystems; reactions are grouped by the subsystem or pathway that their identifiers have in BiGG, VMH, KEGG or MetaCyc, so a group may be only a fragment of its pathway.

reaction | equation | compartment | EC | gene rule | PMID
3  4 hydroxyphenyl pyruvate peroxisomal transport via proton symport | 3-(4-Hydroxyphenyl)pyruvate [cytosol] + H+ [cytosol] <-> 3-(4-Hydroxyphenyl)pyruvate [peroxisome] + H+ [peroxisome] | several | - | - | -
4 hydroxy 2 oxoglutarate peroxisomal transport via diffusion | 4 Hydroxy 2 oxoglutarate [cytosol] <-> 4 Hydroxy 2 oxoglutarate [peroxisome] | several | - | - | -
Acetylcarnitine transport out of peroxisome | O Acetylcarnitine [peroxisome] <-> O Acetylcarnitine [cytosol] | several | - | - | -
Aspartate glutamate peroxisomal shuttle | L-Aspartate [cytosol] + L-Glutamate [peroxisome] <-> L-Aspartate [peroxisome] + L-Glutamate [cytosol] | several | - | - | -
CO2 peroxisomal transport | CO2 [cytosol] <-> CO2 [peroxisome] | several | - | - | -
Fatty acid peroxisomal transport | Decanoate (n-C10:0) [cytosol] -> Decanoate (n-C10:0) [peroxisome] | several | - | - | -
Fatty acid peroxisomal transport via ABC system | ATP [peroxisome] + H2O [peroxisome] + Tetradecanoyl-CoA (n-C14:0CoA) [cytosol] -> ADP [peroxisome] + H+ [peroxisome] + Phosphate [peroxisome] + Tetradecanoyl-CoA (n-C14:0CoA) [peroxisome] | several | - | - | -
Fatty acid peroxisomal transport via ABC system | ATP [peroxisome] + H2O [peroxisome] + Tetradecenoyl-CoA (n-C14:1CoA) [cytosol] -> ADP [peroxisome] + H+ [peroxisome] + Phosphate [peroxisome] + Tetradecenoyl-CoA (n-C14:1CoA) [peroxisome] | several | - | - | -
Fatty acid peroxisomal transport | Tetradecenoate (n-C14:1) [cytosol] -> Tetradecenoate (n-C14:1) [peroxisome] | several | - | - | -
Fatty acyl CoA peroxisomal transport via ABC system | ATP [peroxisome] + H2O [peroxisome] + Palmitoyl-CoA (n-C16:0CoA) [cytosol] -> ADP [peroxisome] + H+ [peroxisome] + Phosphate [peroxisome] + Palmitoyl-CoA (n-C16:0CoA) [peroxisome] | several | - | - | -
Fatty acid intracellular transport | Palmitoyl-CoA (n-C16:0CoA) [cytosol] <-> Palmitoyl-CoA (n-C16:0CoA) [peroxisome] | several | - | - | -
Fatty acyl CoA peroxisomal transport via ABC system | ATP [peroxisome] + H2O [peroxisome] + Octadecynoyl CoA n C182CoA [cytosol] -> ADP [peroxisome] + H+ [peroxisome] + Octadecynoyl CoA n C182CoA [peroxisome] + Phosphate [peroxisome] | several | - | - | -
Fatty acid peroxisomal transport | Tetracosanoate n C240 [cytosol] -> Tetracosanoate n C240 [peroxisome] | several | - | - | -
Fatty acid peroxisomal transport | Hexacosanoate n C260 [cytosol] -> Hexacosanoate n C260 [peroxisome] | several | - | - | -
Fatty acid peroxisomal transport | Octanoate (n-C8:0) [cytosol] -> Octanoate (n-C8:0) [peroxisome] | several | - | - | -
H2O transport  peroxisomal | H2O [cytosol] <-> H2O [peroxisome] | several | - | - | -
Homocysteine peroxisomal transport via proton symport | H+ [cytosol] + L-Homocysteine [cytosol] <-> H+ [peroxisome] + L-Homocysteine [peroxisome] | several | - | - | -
NMN peroxisomal transport via proton symport | H+ [cytosol] + NMN [cytosol] <-> H+ [peroxisome] + NMN [peroxisome] | several | - | - | -
Oxidized thioredoxin peroxisomal transport via diffusion | Oxidized thioredoxin [cytosol] <-> Oxidized thioredoxin [peroxisome] | several | - | - | -
Reduced thioredoxin peroxisomal transport via diffusion | Reduced thioredoxin [cytosol] <-> Reduced thioredoxin [peroxisome] | several | - | - | -
Fatty acid intracellular transport | Tetracosanoyl CoA n C240CoA [cytosol] <-> Tetracosanoyl CoA n C240CoA [peroxisome] | several | - | - | -
Tyrosine peroxisomal transport via proton symport | H+ [cytosol] + L-Tyrosine [cytosol] <-> H+ [peroxisome] + L-Tyrosine [peroxisome] | several | - | - | -
Acetoacetate transport via diffusion, glyoxysome | Acetoacetate [cytosol] <-> Acetoacetate [peroxisome] | several | - | - | -
ADP transporter, peroxisomal | ADP [cytosol] <-> ADP [peroxisome] | several | - | - | -
Fatty acid intracellular transport | Adrenyl coenzyme A [cytosol] <-> Adrenyl coenzyme A [peroxisome] | several | - | - | -
Alkyl glycerol phosphate transport | 1-alkyldihydroxyacetone phosphate [cytosol] <-> 1-alkyldihydroxyacetone phosphate [peroxisome] | several | - | - | -
Fatty acid intracellular transport | C20:4-CoA [cytosol] <-> C20:4-CoA [peroxisome] | several | - | - | -
D-aspartate transport, peroxisomal | D-Aspartate [peroxisome] <-> D-Aspartate [cytosol] | several | - | - | -
Fatty acid intracellular transport | Clupanodonyl CoA [cytosol] <-> Clupanodonyl CoA [peroxisome] | several | - | - | -
Carnitine transport peroxisome to mitochondria | 4,8 dimethylnonanoyl carnitine [peroxisome] <-> 4,8 dimethylnonanoyl carnitine [mitochondrion] | several | - | - | -
Bile acid intracellular transport | Chenodeoxyglycocholate [peroxisome] <-> Chenodeoxyglycocholate [cytosol] | several | - | - | -
Ethanol transport via diffusion, glyoxysome | Ethanol [cytosol] <-> Ethanol [peroxisome] | several | - | - | -
Lipid, flip-flop intracellular transport | Farnesyl diphosphate [peroxisome] <-> Farnesyl diphosphate [cytosol] | several | - | - | -
Bile acid intracellular transport | Glycocholate [peroxisome] <-> Glycocholate [cytosol] | several | - | - | -
Glycolate transport, glyoxysome | Glycolate [cytosol] -> Glycolate [peroxisome] | several | - | - | -
Hydroxymethylglutaryl-CoA reversible peroxisomal transport | Hydroxymethylglutaryl CoA [cytosol] <-> Hydroxymethylglutaryl CoA [peroxisome] | several | - | - | -
H transporter, peroxisome | H+ [cytosol] <-> H+ [peroxisome] | several | - | - | -
Fatty acid intracellular transport | Lignocericyl coenzyme A [cytosol] <-> Lignocericyl coenzyme A [peroxisome] | several | - | - | -
NADH transporter, peroxisome | NADH [cytosol] -> NADH [peroxisome] | several | - | - | -
NADPH transport, glyoxysome | NADPH [cytosol] -> NADPH [peroxisome] | several | - | - | -
NAD transporter, peroxisome | NADH [peroxisome] -> NADH [cytosol] | several | - | - | -
Superoxide anion transport via diffusion (peroxisome) | Superoxide anion [cytosol] <-> Superoxide anion [peroxisome] | several | - | - | -
O2 transport glycosome | O2 [cytosol] <-> O2 [peroxisome] | several | - | - | -
Fatty acid intracellular transport | Octadecenoyl-CoA (n-C18:1CoA) [cytosol] <-> Octadecenoyl-CoA (n-C18:1CoA) [peroxisome] | several | - | - | -
Oxalate transport out of peroxisome | Oxalate [peroxisome] -> Oxalate [cytosol] | several | - | - | -
Diphosphate transporter, peroxisome | Diphosphate [cytosol] <-> Diphosphate [peroxisome] | several | - | - | -
Fatty acid intracellular transport | Rtotal c [cytosol] <-> Rtotal c [peroxisome] | several | - | - | -
Sterol carrier protein 2 | Phytanoyl-CoA(4-) [cytosol] <-> Phytanoyl-CoA(4-) [peroxisome] | several | - | - | -
Fatty acid intracellular transport | Stearoyl-CoA (n-C18:0CoA) [cytosol] <-> Stearoyl-CoA (n-C18:0CoA) [peroxisome] | several | - | - | -
Bile acid intracellular transport | Taurocholic acid [peroxisome] <-> Taurocholic acid [cytosol] | several | - | - | -
Bile acid intracellular transport | Taurochenodeoxycholate [peroxisome] <-> Taurochenodeoxycholate [cytosol] | several | - | - | -
Fatty acid intracellular transport | Tetracosapentaenoyl coenzyme A, n-3 [cytosol] <-> Tetracosapentaenoyl coenzyme A, n-3 [peroxisome] | several | - | - | -
Fatty acid intracellular transport | Tetracosatetraenoyl coenzyme A [cytosol] <-> Tetracosatetraenoyl coenzyme A [peroxisome] | several | - | - | -
2,3,4,5-Tetrahydropyridine-2-carboxylate transport, peroxisomal | 2,3,4,5-Tetrahydropyridine-2-carboxylate [cytosol] <-> 2,3,4,5-Tetrahydropyridine-2-carboxylate [peroxisome] | several | - | - | -
Fatty acid intracellular transport | Timnodonyl coenzyme A [cytosol] <-> Timnodonyl coenzyme A [peroxisome] | several | - | - | -
Urate export from peroxisome | Urate [peroxisome] -> Urate [cytosol] | several | - | - | -
Nad transport, glycosomal | NAD+ [peroxisome] <-> NAD+ [cytosol] | several | - | - | -
Intracellular transport (peroxisome) | Acyl-dihydroxyacetone phosphate [cytosol] <-> Acyl-dihydroxyacetone phosphate [peroxisome] | several | - | - | -
Alkyl glycerol phosphate transport | 1-alkyldihydroxyacetone phosphate [cytosol] <-> 1-alkyldihydroxyacetone phosphate [peroxisome] | several | - | - | -
Transport of dimethylnonanoylcarnitine from peroxisomes to cytosol | 4,8 dimethylnonanoyl carnitine [peroxisome] -> 4,8 dimethylnonanoyl carnitine [cytosol] | several | - | - | -
Transport of docosapentenoylcoa into peroxisomes. | ATP [cytosol] + Docosa-4,7,10,13,16-pentaenoyl coenzyme A [cytosol] + H2O [cytosol] -> ADP [cytosol] + Docosa-4,7,10,13,16-pentaenoyl coenzyme A [peroxisome] + H+ [cytosol] + Phosphate [cytosol] | several | - | - | -
Fatty acid intracellular transport | Docosa-4,7,10,13,16-pentaenoyl coenzyme A [cytosol] <-> Docosa-4,7,10,13,16-pentaenoyl coenzyme A [peroxisome] | several | - | - | -
Transport of behenoylcoa into peroxisomes | ATP [cytosol] + Docosanoyl Coenzyme A [cytosol] + H2O [cytosol] -> ADP [cytosol] + Docosanoyl Coenzyme A [peroxisome] + H+ [cytosol] + Phosphate [cytosol] | several | - | - | -
Transport of phytanoylcoa from cytosol to peroxisomes. | ATP [cytosol] + H2O [cytosol] + Phytanoyl-CoA(4-) [cytosol] -> ADP [cytosol] + H+ [cytosol] + Phytanoyl-CoA(4-) [peroxisome] + Phosphate [cytosol] | several | - | - | -
Neurotransmitter:Sodium Symporter (NSS) TCDB:2.A.22.3.3 | Taurine [cytosol] -> Taurine [peroxisome] | several | - | - | -
MCT 1 Transport reaction | R Mevalonate [cytosol] <-> R Mevalonate [peroxisome] | several | - | - | -
Postulated transport reaction | Lanosterol [endoplasmic reticulum] -> Lanosterol [peroxisome] | several | - | - | -
Postulated transport reaction | ATP [endoplasmic reticulum] + 3alpha,7alpha-Dihydroxy-5beta-cholestanoyl-CoA [endoplasmic reticulum] + H2O [endoplasmic reticulum] -> ADP [endoplasmic reticulum] + 3alpha,7alpha-Dihydroxy-5beta-cholestanoyl-CoA [peroxisome] + H+ [endoplasmic reticulum] + Phosphate [endoplasmic reticulum] | several | - | - | -
HMR 1701 | 3alpha,7alpha-Dihydroxy-5beta-cholestanoyl-CoA [cytosol] <-> 3alpha,7alpha-Dihydroxy-5beta-cholestanoyl-CoA [peroxisome] | several | - | - | -
Postulated transport reaction | ATP [endoplasmic reticulum] + 3alpha,7alpha,12alpha-Trihydroxy-5beta-cholestanoyl-CoA [endoplasmic reticulum] + H2O [endoplasmic reticulum] -> ADP [endoplasmic reticulum] + 3alpha,7alpha,12alpha-Trihydroxy-5beta-cholestanoyl-CoA [peroxisome] + H+ [endoplasmic reticulum] + Phosphate [endoplasmic reticulum] | several | - | - | -
7Alpha-Hydroxycholest-4-En-3-One 12Alpha-Hydroxylase | 3alpha,7alpha,12alpha-Trihydroxy-5beta-cholestanoyl-CoA [cytosol] <-> 3alpha,7alpha,12alpha-Trihydroxy-5beta-cholestanoyl-CoA [peroxisome] | several | - | - | -
Postulated transport reaction | Chenodeoxycholoyl coenzyme a [peroxisome] <-> Chenodeoxycholoyl coenzyme a [cytosol] | several | - | - | -
Active transport | 2-Oxoglutarate [cytosol] + Isocitrate [peroxisome] <-> 2-Oxoglutarate [peroxisome] + Isocitrate [cytosol] | several | - | - | -
AKG transporter  peroxisome | 2-Oxoglutarate [cytosol] <-> 2-Oxoglutarate [peroxisome] | several | - | - | -
Citrateisocitrate antiport into peroxisome | Citrate [cytosol] + Isocitrate [peroxisome] <-> Citrate [peroxisome] + Isocitrate [cytosol] | several | - | - | -
Citratemalate antiport into peroxisome | Citrate [peroxisome] + L-Malate [cytosol] <-> Citrate [cytosol] + L-Malate [peroxisome] | several | - | - | -
Malateoxaloacetate shuttle | L-Malate [peroxisome] + Oxaloacetate [cytosol] <-> L-Malate [cytosol] + Oxaloacetate [peroxisome] | several | - | - | -
Oxaloacetate transport, glycosomal | Oxaloacetate [peroxisome] <-> Oxaloacetate [cytosol] | several | - | - | -
Isocitrate shuttle | Isocitrate [peroxisome] <-> Isocitrate [cytosol] | several | - | - | -
Postulated transport reaction | Propanoyl-CoA [cytosol] <-> Propanoyl-CoA [peroxisome] | several | - | - | -
ATP-binding Cassette (ABC) TCDB:3.A.1.203.3 | Arachidonic acid [cytosol] + ATP [cytosol] + H2O [cytosol] -> ADP [cytosol] + Arachidonic acid [peroxisome] + H+ [cytosol] + Phosphate [cytosol] | several | - | - | -
ATP-binding Cassette (ABC) TCDB:3.A.1.203.3 | ATP [cytosol] + H2O [cytosol] + Propanoyl-CoA [cytosol] -> ADP [cytosol] + H+ [cytosol] + Phosphate [cytosol] + Propanoyl-CoA [peroxisome] | several | - | - | -
ATP-binding Cassette (ABC) TCDB:3.A.1.203.3 | ATP [cytosol] + H2O [cytosol] + Linoleic coenzyme A [cytosol] -> ADP [cytosol] + H+ [cytosol] + Linoleic coenzyme A [peroxisome] + Phosphate [cytosol] | several | - | - | -
ATP-binding Cassette (ABC) TCDB:3.A.1.203.3 | C20:4-CoA [cytosol] + ATP [cytosol] + H2O [cytosol] -> ADP [cytosol] + C20:4-CoA [peroxisome] + H+ [cytosol] + Phosphate [cytosol] | several | - | - | -
Major Facilitator(MFS) TCDB:2.A.1.13.1 | H+ [peroxisome] + L-Lactate [peroxisome] <-> H+ [cytosol] + L-Lactate [cytosol] | several | - | - | -
ATP-binding Cassette (ABC) TCDB:3.A.1.203.1 | ATP [cytosol] + H2O [cytosol] + 3alpha,7alpha,12alpha-Trihydroxy-5beta-cholestanoate [cytosol] -> ADP [cytosol] + H+ [cytosol] + Phosphate [cytosol] + 3alpha,7alpha,12alpha-Trihydroxy-5beta-cholestanoate [peroxisome] | several | - | - | -
Lipid, flip-flop intracellular transport | 3alpha,7alpha,12alpha-Trihydroxy-5beta-cholestanoate [mitochondrion] <-> 3alpha,7alpha,12alpha-Trihydroxy-5beta-cholestanoate [peroxisome] | several | - | - | -
HMR 1623 | 3alpha,7alpha,12alpha-Trihydroxy-5beta-cholestanoate [cytosol] <-> 3alpha,7alpha,12alpha-Trihydroxy-5beta-cholestanoate [peroxisome] | several | - | - | -
ATP-binding Cassette (ABC) TCDB:3.A.1.203.1 | ATP [cytosol] + 3alpha,7alpha-Dihydroxy-5beta-cholestanate [cytosol] + H2O [cytosol] -> ADP [cytosol] + 3alpha,7alpha-Dihydroxy-5beta-cholestanate [peroxisome] + H+ [cytosol] + Phosphate [cytosol] | several | - | - | -
Lipid, flip-flop intracellular transport | 3alpha,7alpha-Dihydroxy-5beta-cholestanate [mitochondrion] <-> 3alpha,7alpha-Dihydroxy-5beta-cholestanate [peroxisome] | several | - | - | -
Transport of Lignocericyl Coenzyme A from Cytosol to Peroxisome. | ATP [cytosol] + H2O [cytosol] + Tetracosanoyl CoA n C240CoA [cytosol] -> ADP [cytosol] + H+ [cytosol] + Phosphate [cytosol] + Tetracosanoyl CoA n C240CoA [peroxisome] | several | - | - | -
Transport of Lithocholate, Intracellular | Lithocholate [peroxisome] <-> Lithocholate [cytosol] | several | - | - | -
Transport of L-Pipecolic Acid by Sodium Symport, Intracellular | L-pipecolic acid; piperidine-2-carboxylic acid [cytosol] + Sodium [cytosol] <-> L-pipecolic acid; piperidine-2-carboxylic acid [peroxisome] + Sodium [peroxisome] | several | - | - | -
Transport of Hexanoate (N-C6:0), Peroxisome | Hexanoate (n-C6:0) [peroxisome] <-> Hexanoate (n-C6:0) [cytosol] | several | - | - | -
Transportof 3-Hydroxy-Sebacic Acid, Peroxisomal | 3-Hydroxy-Sebacic Acid [peroxisome] -> 3-Hydroxy-Sebacic Acid [cytosol] | several | - | - | -
Transport of 5-Amino-2-Oxopentanoic Acid, Peroxisome | 5-Amino-2-oxopentanoate [peroxisome] <-> 5-Amino-2-oxopentanoate [cytosol] | several | - | - | -
HMR 1135 | W-carboxy leukotriene B4 [cytosol] <-> W-carboxy leukotriene B4 [peroxisome] | several | - | - | -
HMR 1283 | 10,11-dihydro-12-epi-leukotriene B4 [cytosol] <-> 10,11-dihydro-12-epi-leukotriene B4 [peroxisome] | several | - | - | -
HMR 1758 | 25(R)Tetrahca Coenzyme A [cytosol] -> 25(R)Tetrahca Coenzyme A [peroxisome] | several | - | - | -
HMR 3021 | All-cis-12,15,18,21-tetracosatetraenoyl-CoA [cytosol] <-> All-cis-12,15,18,21-tetracosatetraenoyl-CoA [peroxisome] | several | - | - | -
HMR 3023 | 17Z-Hexacosenoyl Coenzyme A [cytosol] -> 17Z-Hexacosenoyl Coenzyme A [peroxisome] | several | - | - | -
HMR 3106 | Acetyl-CoA [cytosol] <-> Acetyl-CoA [peroxisome] | several | - | - | -
HMR 4790 | L-Alanine [cytosol] <-> L-Alanine [peroxisome] | several | - | - | -
Arginine transport | L-Arginine [cytosol] <-> L-Arginine [peroxisome] | several | - | - | -
Gthrd transport | Reduced glutathione [cytosol] <-> Reduced glutathione [peroxisome] | several | - | - | -
L-asparagine transport glycosome | L-Asparagine [cytosol] <-> L-Asparagine [peroxisome] | several | - | - | -
L-ribulose transport glycosomal | L-Ribulose [cytosol] <-> L-Ribulose [peroxisome] | several | - | - | -
Acetate transport  peroxisomal | Acetate [cytosol] <-> Acetate [peroxisome] | several | - | - | -
AMPATP transporter  peroxisomal | AMP [peroxisome] + ATP [cytosol] + H+ [peroxisome] -> AMP [cytosol] + ATP [peroxisome] + H+ [cytosol] | several | - | - | -
ADPATP transporter  peroxisomal | ADP [peroxisome] + ATP [cytosol] + H+ [peroxisome] -> ADP [cytosol] + ATP [peroxisome] + H+ [cytosol] | several | - | - | -
Cystathione peroxisomal transport | L-Cystathionine [cytosol] <-> L-Cystathionine [peroxisome] | several | - | - | -
L erythro 4 hydroxyglutamate peroxisomal transport via diffusion | L erythro 4 Hydroxyglutamate [cytosol] <-> L erythro 4 Hydroxyglutamate [peroxisome] | several | - | - | -
Fatty acid peroxisomal transport | Dodecanoate (n-C12:0) [cytosol] -> Dodecanoate (n-C12:0) [peroxisome] | several | - | - | -
Fatty acid peroxisomal transport | Tetradecanoate (n-C14:0) [cytosol] -> Tetradecanoate (n-C14:0) [peroxisome] | several | - | - | -
Fatty acid peroxisomal transport | Hexadecanoate (n-C16:0) [cytosol] -> Hexadecanoate (n-C16:0) [peroxisome] | several | - | - | -
Fatty acyl CoA peroxisomal transport via ABC system | ATP [peroxisome] + H2O [peroxisome] + Hexadecenoyl-CoA (n-C16:1CoA) [cytosol] -> ADP [peroxisome] + H+ [peroxisome] + Hexadecenoyl-CoA (n-C16:1CoA) [peroxisome] + Phosphate [peroxisome] | several | - | - | -
Fatty acid peroxisomal transport | Hexadecenoate (n-C16:1) [cytosol] -> Hexadecenoate (n-C16:1) [peroxisome] | several | - | - | -
Fatty acyl CoA transport via ABC system | ATP [peroxisome] + H2O [peroxisome] + Stearoyl-CoA (n-C18:0CoA) [cytosol] -> ADP [peroxisome] + H+ [peroxisome] + Phosphate [peroxisome] + Stearoyl-CoA (n-C18:0CoA) [peroxisome] | several | - | - | -
Fatty acyl CoA peroxisomal transport via ABC system | ATP [peroxisome] + H2O [peroxisome] + Octadecenoyl-CoA (n-C18:1CoA) [cytosol] -> ADP [peroxisome] + H+ [peroxisome] + Octadecenoyl-CoA (n-C18:1CoA) [peroxisome] + Phosphate [peroxisome] | several | - | - | -
Glyoxylate transport  peroxisomal | Glyoxylate [cytosol] <-> Glyoxylate [peroxisome] | several | - | - | -
Fatty acid intracellular transport | Hexacosanoyl CoA n C260CoA [cytosol] <-> Hexacosanoyl CoA n C260CoA [peroxisome] | several | - | - | -
Ammonia peroxisomal transport | Ammonium [cytosol] <-> Ammonium [peroxisome] | several | - | - | -
Phosphate peroxisomal transport via proton symport | H+ [cytosol] + Phosphate [cytosol] <-> H+ [peroxisome] + Phosphate [peroxisome] | several | - | - | -
Acetaldehyde transport via diffusion, glyoxysome | Acetaldehyde [peroxisome] <-> Acetaldehyde [cytosol] | several | - | - | -
Intracellular transport (peroxisome) | Acyl-dihydroxyacetone phosphate [cytosol] <-> Acyl-dihydroxyacetone phosphate [peroxisome] | several | - | - | -
AMP transporter, peroxisome | AMP [cytosol] <-> AMP [peroxisome] | several | - | - | -
Fatty acid intracellular transport | Arachidyl coenzyme A [cytosol] <-> Arachidyl coenzyme A [peroxisome] | several | - | - | -
ATP transporter, peroxisomal | ATP [cytosol] <-> ATP [peroxisome] | several | - | - | -
Fatty acid intracellular transport | Cervonyl coenzyme A [cytosol] <-> Cervonyl coenzyme A [peroxisome] | several | - | - | -
Coenzyme A transport, peroxisomal | CoA [cytosol] <-> CoA [peroxisome] | several | - | - | -
FADH2 transport, glyoxysome | FADH2 [cytosol] <-> FADH2 [peroxisome] | several | - | - | -
FAD transport by free diffusion, glyoxysome | FAD [cytosol] <-> FAD [peroxisome] | several | - | - | -
Formyl coa transport | Formyl-CoA(4-) [peroxisome] <-> Formyl-CoA(4-) [cytosol] | several | - | - | -
Lipid, flip-flop intracellular transport | Farnesyl diphosphate [peroxisome] <-> Farnesyl diphosphate [endoplasmic reticulum] | several | - | - | -
Bile acid intracellular transport | Glycochenodeoxycholate [peroxisome] <-> Glycochenodeoxycholate [cytosol] | several | - | - | -
Glycine passive transport to peroxisome | Glycine [cytosol] <-> Glycine [peroxisome] | several | - | - | -
Hydrogen peroxide transport via diffusion, glyoxysome | Hydrogen peroxide [cytosol] <-> Hydrogen peroxide [peroxisome] | several | - | - | -
Hdd2coa intracellular transport | Trans-Hexadec-2-enoyl-CoA [cytosol] <-> Trans-Hexadec-2-enoyl-CoA [peroxisome] | several | - | - | -
Hydroxypyruate transport, peroxisomal | Hydroxypyruvate [cytosol] <-> Hydroxypyruvate [peroxisome] | several | - | - | -
Hypoxanthine diffusion in peroxisome | Hypoxanthine [cytosol] -> Hypoxanthine [peroxisome] | several | - | - | -
Isopentenyl diphosphate transport (peroxisome) | Isopentenyl diphosphate [peroxisome] <-> Isopentenyl diphosphate [cytosol] | several | - | - | -
L-lysine transport, peroxisomal (irreversible) | L-Lysine [cytosol] -> L-Lysine [peroxisome] | several | - | - | -
NADP transport, glyoxysome | NADP+ [peroxisome] -> NADP+ [cytosol] | several | - | - | -
Sodium transport via diffusion (perioxisome) | Sodium [cytosol] <-> Sodium [peroxisome] | several | - | - | -
Fatty acid intracellular transport | Nervonyl coenzyme A [cytosol] <-> Nervonyl coenzyme A [peroxisome] | several | - | - | -
Fatty acid intracellular transport | Octanoyl-CoA (n-C8:0CoA) [cytosol] <-> Octanoyl-CoA (n-C8:0CoA) [peroxisome] | several | - | - | -
Pristanal peroxisomal transport | Pristanal c [peroxisome] <-> Pristanal c [cytosol] | several | - | - | -
Prist peroxisomal transport | Pristanic acid [peroxisome] <-> Pristanic acid [cytosol] | several | - | - | -
Sarcosine transport (peroxisomal) | Sarcosine [cytosol] -> Sarcosine [peroxisome] | several | - | - | -
Sterol carrier protein 2 | 4,8 dimethylnonanoyl-CoA [cytosol] <-> 4,8 dimethylnonanoyl-CoA [peroxisome] | several | - | - | -
L-serine transport, peroxisomal | L-Serine [cytosol] <-> L-Serine [peroxisome] | several | - | - | -
Fatty acid intracellular transport | Tetracosahexaenoyl coenzyme A [cytosol] <-> Tetracosahexaenoyl coenzyme A [peroxisome] | several | - | - | -
Fatty acid intracellular transport | Tetracosapentaenoyl coenzyme A, n-6 [cytosol] <-> Tetracosapentaenoyl coenzyme A, n-6 [peroxisome] | several | - | - | -
Xanthine diffusion in peroxisome | Xanthine [cytosol] -> Xanthine [peroxisome] | several | - | - | -
Fatty acyl-CoA peroxisomal transport via ABC system (16:0) | ATP [cytosol] + H2O [cytosol] + Palmitoyl-CoA (n-C16:0CoA) [cytosol] -> ADP [cytosol] + H+ [cytosol] + Phosphate [cytosol] + Palmitoyl-CoA (n-C16:0CoA) [peroxisome] | several | - | - | -
Glycerol phopshate free diffusion | Glycerol 3-phosphate [peroxisome] <-> Glycerol 3-phosphate [cytosol] | several | - | - | -
Lactate transport | L-Lactate [peroxisome] -> L-Lactate [cytosol] | several | - | - | -
Lnlncgcoa peroxisomal transport | Gamma-linolenoyl-CoA [peroxisome] <-> Gamma-linolenoyl-CoA [cytosol] | several | - | - | -
Transport of nervonylcoa into peroxisomes | ATP [cytosol] + H2O [cytosol] + Nervonyl coenzyme A [cytosol] -> ADP [cytosol] + H+ [cytosol] + Nervonyl coenzyme A [peroxisome] + Phosphate [cytosol] | several | - | - | -
Transport of Stearoyl-CoA from cytosol to peroxisomes | ATP [cytosol] + H2O [cytosol] + Stearoyl-CoA (n-C18:0CoA) [cytosol] -> ADP [cytosol] + H+ [cytosol] + Phosphate [cytosol] + Stearoyl-CoA (n-C18:0CoA) [peroxisome] | several | - | - | -
Transport of stearidonylcoa into peroxisomes. | ATP [cytosol] + H2O [cytosol] + Stearidonyl coenzyme A [cytosol] -> ADP [cytosol] + H+ [cytosol] + Phosphate [cytosol] + Stearidonyl coenzyme A [peroxisome] | several | - | - | -
Free diffusion | Dihydroxyacetone phosphate [cytosol] <-> Dihydroxyacetone phosphate [peroxisome] | several | - | - | -
ATP-binding Cassette (ABC) TCDB:3.A.1.203.3 | ATP [cytosol] + H2O [cytosol] + Hexadecanoate (n-C16:0) [cytosol] -> ADP [cytosol] + H+ [cytosol] + Hexadecanoate (n-C16:0) [peroxisome] + Phosphate [cytosol] | several | - | - | -
Transport of 13-Docosenoylcoa into Peroxisomes | ATP [cytosol] + 13-Docosenoyl Coenzyme A [cytosol] + H2O [cytosol] -> ADP [cytosol] + 13-Docosenoyl Coenzyme A [peroxisome] + H+ [cytosol] + Phosphate [cytosol] | several | - | - | -
Transport of Hexanoate, Peroxisome | Hexanoyl-CoA (n-C6:0CoA) [peroxisome] <-> Hexanoyl-CoA (n-C6:0CoA) [cytosol] | several | - | - | -
Transprot of Taurolithocholate, Peroxisomal | Taurolithocholate [cytosol] <-> Taurolithocholate [peroxisome] | several | - | - | -
Transport of 3-Hydroxy-Adipate, Peroxisomal | 3-Hydroxy-Adipate [peroxisome] -> 3-Hydroxy-Adipate [cytosol] | several | - | - | -
Transport of 3-Hydoxy-Suberic Acid, Peroxisomal | 3-Hydoxy-Suberic Acid [peroxisome] -> 3-Hydoxy-Suberic Acid [cytosol] | several | - | - | -
Transport of 5-Guanidino-2-Oxopentanoic Acid, Peroxisomal | 2-Oxoarginine [peroxisome] <-> 2-Oxoarginine [cytosol] | several | - | - | -
Transport of D-Arginine, Peroxisome | D-Arginine [cytosol] <-> D-Arginine [peroxisome] | several | - | - | -
HMR 1104 | Leukotriene B4(1-) [cytosol] <-> Leukotriene B4(1-) [peroxisome] | several | - | - | -
HMR 1242 | 20-COOH-10,11-dihydro-LTB4 [cytosol] <-> 20-COOH-10,11-dihydro-LTB4 [peroxisome] | several | - | - | -
Cholate Coenzyme A Ligase | Cholate c [peroxisome] -> Cholate c [cytosol] | several | - | - | -
HMR 1759 | 3,7,24Thca Coenzyme A [cytosol] -> 3,7,24Thca Coenzyme A [peroxisome] | several | - | - | -
HMR 3018 | Tricosanoyl Coenzyme A [cytosol] <-> Tricosanoyl Coenzyme A [peroxisome] | several | - | - | -
HMR 3478 | Phytanic acid [cytosol] -> Phytanic acid [peroxisome] | several | - | - | -
HMR 3867 | Formaldehyde [cytosol] <-> Formaldehyde [peroxisome] | several | - | - | -
Orn-L transport | L Ornithine [peroxisome] <-> L Ornithine [cytosol] | several | - | - | -
Gthox transport | Oxidized glutathione [cytosol] <-> Oxidized glutathione [peroxisome] | several | - | - | -
L-ribulose 5-phosphate transport glycosomal | L-Ribulose 5-phosphate [cytosol] <-> L-Ribulose 5-phosphate [peroxisome] | several | - | - | -
UDPglucose glycosome transport | UDPglucose [cytosol] <-> UDPglucose [peroxisome] | several | - | - | -
UDPgalactose glycosome transport | UDPgalactose [cytosol] <-> UDPgalactose [peroxisome] | several | - | - | -
Carnitine-propcarnitine carrier, peroxisomal | L-Carnitine [cytosol] + Propionyl-carnitine [peroxisome] -> L-Carnitine [peroxisome] + Propionyl-carnitine [cytosol] | several | - | - | -
Facilitated diffusion | L-Carnitine [cytosol] + L-Palmitoylcarnitine [peroxisome] <-> L-Carnitine [peroxisome] + L-Palmitoylcarnitine [cytosol] | several | - | - | -
Facilitated diffusion | Malonyl-Carnitin [cytosol] + L-Carnitine [peroxisome] -> Malonyl-Carnitin [peroxisome] + L-Carnitine [cytosol] | several | - | - | -
COT Facilitated diffusion | Octanoyl carnitine [peroxisome] + L-Carnitine [cytosol] -> Octanoyl carnitine [cytosol] + L-Carnitine [peroxisome] | several | - | - | -
Esterification of Of Hexanoylcoa for Transport into Cytosol | L-Carnitine + Hexanoyl-CoA (n-C6:0CoA) <-> Hexanoyl Carnitine + CoA | peroxisome | - | - | -
Transport of Hexanoylcarnitine into Cytosol | Hexanoyl Carnitine [peroxisome] <-> Hexanoyl Carnitine [cytosol] | several | - | - | -
Carnitine transport into peroxsiome | L-Carnitine [cytosol] <-> L-Carnitine [peroxisome] | several | - | - | -
Esterification of Butyrylcoa to Butyrylcarnitine for Transport | Butanoyl-CoA + L-Carnitine <-> Butyryl carnitine + CoA | peroxisome | - | - | -
Transport of Bytyrylcarnitine from Peroxisomes | Butyryl carnitine [peroxisome] <-> Butyryl carnitine [cytosol] | several | - | - | -
Facilitated diffusion | C20:4 carnitine [endoplasmic reticulum] + L-Carnitine [cytosol] <-> C20:4 carnitine [cytosol] + L-Carnitine [endoplasmic reticulum] | several | - | - | -
Carnitine acetylcarnitine carrier  peroxisomal | O Acetylcarnitine [peroxisome] + L-Carnitine [cytosol] -> O Acetylcarnitine [cytosol] + L-Carnitine [peroxisome] | several | - | - | -
Facilitated diffusion | L-Carnitine [cytosol] + Linoleyl carnitine [peroxisome] -> L-Carnitine [peroxisome] + Linoleyl carnitine [cytosol] | several | - | - | -
Transport of pristanoylcoa from cytosol to peroxisomes. | ATP [cytosol] + H2O [cytosol] + Pristanoyl-CoA; 2,6,10,14-tetramethylpentadecanoyl-CoA [cytosol] -> ADP [cytosol] + H+ [cytosol] + Phosphate [cytosol] + Pristanoyl-CoA; 2,6,10,14-tetramethylpentadecanoyl-CoA [peroxisome] | several | - | - | -
Pristcoa peroxisomal transport | Pristanoyl-CoA; 2,6,10,14-tetramethylpentadecanoyl-CoA [peroxisome] <-> Pristanoyl-CoA; 2,6,10,14-tetramethylpentadecanoyl-CoA [cytosol] | several | - | - | -
ATP-binding Cassette (ABC) TCDB:3.A.1.203.3 | ATP [cytosol] + Choloyl-CoA(4-) [cytosol] + H2O [cytosol] -> ADP [cytosol] + Choloyl-CoA(4-) [peroxisome] + H+ [cytosol] + Phosphate [cytosol] | several | - | - | -
Postulated transport reaction | Choloyl-CoA(4-) [peroxisome] <-> Choloyl-CoA(4-) [cytosol] | several | - | - | -
HMR 9179 | D-Ornithine [cytosol] <-> D-Ornithine [peroxisome] | several | - | - | -
Transport of Ornithine, Peroxisomal | H+ [cytosol] + D-Ornithine [peroxisome] <-> H+ [peroxisome] + D-Ornithine [cytosol] | several | - | - | -

Subsystem: Transport, Peroxisomal